SRR9220105.asm1 (Gibbons-Lab/2021_microbiome_course_data): Phosphate and sulfur
Organism: an organism or community that the file does not name
8 reactions and 3 genes.
The model file names no subsystems; reactions are grouped by the subsystem or pathway that their identifiers have in BiGG, VMH, KEGG or MetaCyc, so a group may be only a fragment of its pathway.

1. FMN dependent monooxygenase  ethanesulfonate (FDMO1)
   Ethanesulfonate + Flavin mononucleotide reduced C17H21N4O9P + O2 -> Acetaldehyde + FMN C17H19N4O9P + H2O + H+ + Sulfite  (cytosol)
   Genes: k141_401_295

2. Sulfite reductase  NADPH2 (SULR_1), EC 1.8.1.2
   3 H2O + Hydrogen sulfide + 3 NADP+ <-> 5 H+ + 3 NADPH + Sulfite  (cytosol)
   Genes: k141_398_58 or k141_398_59

3. FMN dependent monooxygenase  butanesulfonate (FDMO2_1)
   Butanesulfonate + Flavin mononucleotide reduced C17H21N4O9P + O2 -> Butanal + FMN C17H19N4O9P + H2O + H+ + Sulfite  (cytosol)
   Genes: k141_401_295

4. FMN dependent monooxygenase  hexanesulfonate (FDMO3_1)
   Flavin mononucleotide reduced C17H21N4O9P + Hexanesulfonate + O2 -> FMN C17H19N4O9P + H2O + H+ + Hexanal + Sulfite  (cytosol)
   Genes: k141_401_295

5. FMN dependent monooxygenase  taurine (FDMO4_1)
   Flavin mononucleotide reduced C17H21N4O9P + O2 + Taurine -> Aminoacetaldehyde C2H5NO + FMN C17H19N4O9P + H2O + H+ + Sulfite  (cytosol)
   Genes: k141_401_295

6. FMN dependent monooxygenase  sulfoacetate (FDMO5_1)
   Flavin mononucleotide reduced C17H21N4O9P + O2 + Sulfoacetate -> FMN C17H19N4O9P + Glyoxylate + H2O + H+ + Sulfite  (cytosol)
   Genes: k141_401_295

7. FMN dependent monooxygenase  isethionate (FDMO6_1)
   Flavin mononucleotide reduced C17H21N4O9P + Isethionate + O2 -> FMN C17H19N4O9P + Glycolaldehyde + H2O + H+ + Sulfite  (cytosol)
   Genes: k141_401_295

8. FmnRD dependent monooxygenase  methanesulfonate (FDMO_1)
   Flavin mononucleotide reduced C17H21N4O9P + Methanesulfonate + O2 -> Formaldehyde + FMN C17H19N4O9P + H2O + H+ + Sulfite  (cytosol)
   Genes: k141_401_295